AGORA2 Salmonella enterica subsp enterica serovar Heidelberg str CFSAN00322: Purine catabolism
Organism: Salmonella enterica subsp enterica serovar Heidelberg str CFSAN00322
13 reactions and 12 genes.

reaction | equation | compartment | EC | gene rule | PMID
5aizc decarboxylase | 5-amino-1-(5-phospho-D-ribosyl)imidazole-4-carboxylate + proton => 5-amino-1-(5-phospho-D-ribosyl)imidazole + Carbon dioxide | cytosol | 4.1.1.21 | (CFSAN00322_RS32180 and CFSAN00322_RS32175) or CFSAN00322_RS32175 or CFSAN00322_RS32180 | -
Adenosine Deaminase | Adenosine + Water + proton => Inosine + Ammonium | cytosol | 3.5.4.4 | CFSAN00322_RS25700 | -
Purine-Nucleoside Phosphorylase (Inosine) | Inosine + hydrogenphosphate <=> Hypoxanthine + alpha-D-Ribose 1-phosphate | cytosol | 2.4.2.1, 2.4.2.15 | CFSAN00322_RS29720 or CFSAN00322_RS34445 | -
Purine-Nucleoside Phosphorylase (Deoxyinosine) | Deoxyinosine + hydrogenphosphate <=> 2-Deoxy-D-ribose 1-phosphate + Hypoxanthine | cytosol | 2.4.2.1, 2.4.2.4 | CFSAN00322_RS29720 or CFSAN00322_RS34445 | -
Purine-Nucleoside Phosphorylase (Deoxyadenosine) | 2-deoxyadenosine + hydrogenphosphate <=> 2-Deoxy-D-ribose 1-phosphate + Adenine | cytosol | 2.4.2.1 | CFSAN00322_RS29720 or CFSAN00322_RS34445 | -
Purine-Nucleoside Phosphorylase (Deoxyguanosine) | Deoxyguanosine + hydrogenphosphate <=> 2-Deoxy-D-ribose 1-phosphate + Guanine | cytosol | 2.4.2.1, 2.4.2.4 | CFSAN00322_RS29720 or CFSAN00322_RS34445 | -
Purine-Nucleoside Phosphorylase (Guanosine) | Guanosine + hydrogenphosphate <=> Guanine + alpha-D-Ribose 1-phosphate | cytosol | 2.4.2.1, 2.4.2.15 | CFSAN00322_RS29720 or CFSAN00322_RS34445 | -
adenosine hydrolase | Adenosine + Water => Adenine + D-ribose | cytosol | 3.2.2.8 | CFSAN00322_RS29350 | -
allantoinase | Allantoin + Water => allantoate + proton | cytosol | 3.5.2.5 | CFSAN00322_RS32125 | -
5-Nucleotidase (IMP) | Water + IMP => Inosine + hydrogenphosphate | cytosol | 3.1.3.5, 3.1.3.99 | CFSAN00322_RS36425 or CFSAN00322_RS31995 | -
ureidoglycolate dehydrogenase | Nicotinamide adenine dinucleotide + (-)-Ureidoglycolate => proton + Nicotinamide adenine dinucleotide - reduced + Oxalureate | cytosol | 1.1.1.154 | CFSAN00322_RS32150 | -
(S)-urdglyc[c]:nad[c]P+ oxidoreductase | Nicotinamide adenine dinucleotide phosphate + (-)-Ureidoglycolate <=> proton + Nicotinamide adenine dinucleotide phosphate - reduced + Oxalureate | cytosol | 1.1.1.154 | CFSAN00322_RS32150 | -
Xanthine phosphoribosyltransferase, reversible | Diphosphate + Xanthosine 5-phosphate <=> 5-Phospho-alpha-D-ribose 1-diphosphate + Xanthine | cytosol | 2.4.2.22, 2.4.2.8 | CFSAN00322_RS37985 or CFSAN00322_RS44640 | -